BiGGr 562_11479: Glycine and Serine Metabolism
Organism: Escherichia coli (genome 562.11479)
18 reactions and 20 genes.
The model file names no subsystems; reactions are grouped by the subsystem or pathway that their identifiers have in BiGG, VMH, KEGG or MetaCyc, so a group may be only a fragment of its pathway.

1. L-threonine dehydrogenase (THRD), EC 1.1.1.103
   NAD(1-) + L-threonine zwitterion => L-2-amino-3-oxobutanoic acid + hydron + NADH(2-)  (cytosol)
   Genes: FHEAKKOM_02448 or FHEAKKOM_02476

2. glycine C-acetyltransferase (GLYAT), EC 2.3.1.29, 2.3.1.37
   acetyl-CoA(4-) + glycine <=> L-2-amino-3-oxobutanoic acid + coenzyme A(4-)  (cytosol)
   Genes: FHEAKKOM_03077

3. (S)-alpha-hydroxyglutarate dehydrogenase (AHGDx), EC 1.1.1.272, 1.1.1.399, 1.1.1.
   (S)-2-hydroxyglutarate(2-) + NAD(1-) <=> 2-oxoglutarate(2-) + hydron + NADH(2-)  (cytosol)
   Genes: FHEAKKOM_03311

4. (R)-alpha-hydroxyglutarate dehydrogenase (ARHGDx)
   NAD(1-) + (R)-2-hydroxyglutarate(2-) <=> 2-oxoglutarate(2-) + hydron + NADH(2-)  (cytosol)
   Genes: FHEAKKOM_03311

5. L-serine dehydrogenase (LSERDHr), EC 1.1.1.276
   NADP(3-) + L-serine <=> L-3-oxoalanine zwitterion + hydron + NADPH(4-)  (cytosol)
   Genes: FHEAKKOM_04860

6. D-serine dehydrogenase (DSERDHr)
   NADP(3-) + D-serine <=> L-3-oxoalanine zwitterion + hydron + NADPH(4-)  (cytosol)
   Genes: FHEAKKOM_04860

7. glycerate kinase (GLYCK2), EC 2.7.1.165, 2.7.1.31
   ATP(4-) + D-glycerate => 2-phosphonato-D-glycerate(3-) + ADP(3-) + hydron  (cytosol)
   Genes: FHEAKKOM_02936

8. phospho-L-serine phosphatase (periplasmic) (PSP_Lpp), EC 3.1.3.3
   H2O + O-phosphonato-L-serine(2-) => phosphate + L-serine  (periplasm)
   Genes: FHEAKKOM_01900 or FHEAKKOM_01023

9. sarcosine oxidase (SARCOX), EC 1.5.3.1
   H2O + dioxygen + sarcosine => formaldehyde + glycine + hydrogen peroxide  (cytosol)
   Genes: FHEAKKOM_00340

10. glycine hydroxymethyltransferase, reversible (GHMT2r), EC 2.1.2.1
   L-serine + (6S)-5,6,7,8-tetrahydrofolate(2-) <=> glycine + H2O + (6R)-5,10-methylenetetrahydrofolate(2-)  (cytosol)
   Genes: FHEAKKOM_03708

11. 4-hydroxy-L-threonine aldolase (4HTHRA)
   4-hydroxy-L-threonine <=> (Z)-1,2-ethenediol + glycine  (cytosol)
   Genes: FHEAKKOM_00548

12. N-methyltryptophan oxidase (MTRPOX), EC 1.5.3.2
   3-(1H-indol-3-yl)-2-(methylamino)propanoic acid + H2O + dioxygen => formaldehyde + hydrogen peroxide + L-tryptophan zwitterion  (cytosol)
   Genes: FHEAKKOM_00340

13. phosphoglycerate dehydrogenase (PGCD), EC 1.1.1.95
   3-phosphonato-D-glycerate(3-) + NAD(1-) => 3-phosphonatooxypyruvate(3-) + hydron + NADH(2-)  (cytosol)
   Genes: FHEAKKOM_03311

14. phosphoserine transaminase (PSERT), EC 2.6.1.52
   3-phosphonatooxypyruvate(3-) + L-glutamate(1-) => 2-oxoglutarate(2-) + O-phosphonato-L-serine(2-)  (cytosol)
   Genes: FHEAKKOM_00508

15. phosphoserine phosphatase (L-serine) (PSP_L), EC 3.1.3.3
   H2O + O-phosphonato-L-serine(2-) => phosphate + L-serine  (cytosol)
   Genes: FHEAKKOM_01444

16. L-serine deaminase (SERD_L), EC 4.3.1.15, 4.3.1.17, 4.3.1.19
   L-serine => ammonium + pyruvate  (cytosol)
   Genes: FHEAKKOM_02945 or FHEAKKOM_04596 or FHEAKKOM_03442 or FHEAKKOM_02349 or FHEAKKOM_02940

17. D-serine deaminase (SERD_D), EC 4.3.1.18
   D-serine => ammonium + pyruvate  (cytosol)
   Genes: FHEAKKOM_03899

18. S-2-hydroxyglutarate oxidase (SHGO)
   (S)-2-hydroxyglutarate(2-) + dioxygen => 2-oxoglutarate(2-) + hydrogen peroxide  (cytosol)
   Genes: FHEAKKOM_03587

Genes: FHEAKKOM_02945, FHEAKKOM_04596, FHEAKKOM_03442, FHEAKKOM_02349, FHEAKKOM_02940, FHEAKKOM_02448, FHEAKKOM_02476, FHEAKKOM_03708, FHEAKKOM_03077, FHEAKKOM_02936, FHEAKKOM_00508, FHEAKKOM_01444, FHEAKKOM_03311, FHEAKKOM_01900, FHEAKKOM_01023, FHEAKKOM_00340, FHEAKKOM_03899, FHEAKKOM_04860, FHEAKKOM_03587, FHEAKKOM_00548